Xenobiotic tolerance in an organism or community that the file does not name
Subsystem of SRR9274705.asm1 (Gibbons-Lab/2021_microbiome_course_data), a genome-scale metabolic model of an organism or community that the file does not name. It holds 11 reactions and 3 genes.
The model file names no subsystems; reactions are grouped by the subsystem or pathway that their identifiers have in BiGG, VMH, KEGG or MetaCyc, so a group may be only a fragment of its pathway.

1. TNT nitroreductase 4 Hydroxylamino 2 6 dinitrotoluene (TNTR1)
   H+ + 2 NADPH + 2 4 6 Trinitrotoluene → 4 Hydroxylamino 2 6 dinitrotoluene + H2O + 2 NADP+  (cytosol)
   Genes: k141_133_75

2. 2 4 6 dinitrotoluene meisenheimer dihydrideTNT derived hydroxylamines condensation (TNTHAC1)
   4 Hydroxylamino 2 6 dinitrotoluene + 2 4 6 trinitrotoluene Meisenheimer dihydride complex → N N bis 3 5 dinitrotolyl amine + H2O + Nitrite  (cytosol)
   Genes: none (spontaneous)

3. N N bis 3 5 dinitrotolyl  amine extrusion pump (DNTAep)
   N N bis 3 5 dinitrotolyl amine [cytosol] + H+ [periplasm] → N N bis 3 5 dinitrotolyl amine [extracellular space] + H+ [cytosol]
   Genes: k141_168_26 and k141_170_53

4. TNT nitroreductase 4 Hydroxylamino 2 6 dinitrotoluene (TNTR1x)
   H+ + 2 NADH + 2 4 6 Trinitrotoluene → 4 Hydroxylamino 2 6 dinitrotoluene + H2O + 2 NAD+  (cytosol)
   Genes: k141_133_75

5. TNT nitroreductase 2 Hydroxylamino 4 6 dinitrotoluene (TNTR2)
   H+ + 2 NADPH + 2 4 6 Trinitrotoluene → 2 Hydroxylamino 4 6 dinitrotoluene + H2O + 2 NADP+  (cytosol)
   Genes: k141_133_75

6. 2 4 6 dinitrotoluene meisenheimer dihydrideTNT derived hydroxylamines condensation (TNTHAC2)
   2 Hydroxylamino 4 6 dinitrotoluene + 2 4 6 trinitrotoluene Meisenheimer dihydride complex → N 2 methyl 3 5 dinitrophenyl 4 methyl 3 5 dinitroaniline + H2O + Nitrite  (cytosol)
   Genes: none (spontaneous)

7. N  2 methyl 3 5 dinitrophenyl  4 methyl 3 5 dinitroaniline extrusion pump (MDNTHAep)
   N 2 methyl 3 5 dinitrophenyl 4 methyl 3 5 dinitroaniline [cytosol] + H+ [periplasm] → N 2 methyl 3 5 dinitrophenyl 4 methyl 3 5 dinitroaniline [extracellular space] + H+ [cytosol]
   Genes: k141_168_26 and k141_170_53

8. TNT nitroreductase 2 Hydroxylamino 4 6 dinitrotoluene (TNTR2x)
   H+ + 2 NADH + 2 4 6 Trinitrotoluene → 2 Hydroxylamino 4 6 dinitrotoluene + H2O + 2 NAD+  (cytosol)
   Genes: k141_133_75

9. TNT nitroreductase Meisenheimer monohydride complex forming (TNTR3)
   H+ + NADPH + 2 2 4 6 Trinitrotoluene → NADP+ + 2 2 4 6 Trinitrotoluene Meisenheimer monohydride complex  (cytosol)

10. TNT nitroreductase Meisenheimer dihydride complex forming (TNTR4)
   H+ + NADPH + 2 2 4 6 Trinitrotoluene Meisenheimer monohydride complex → NADP+ + 2 2 4 6 trinitrotoluene Meisenheimer dihydride complex  (cytosol)

11. 2 4 6 trinitrotoluene extrusion pump (TNTep)
   H+ [periplasm] + 2 4 6 Trinitrotoluene [cytosol] → H+ [cytosol] + 2 4 6 Trinitrotoluene [extracellular space]
   Genes: k141_168_26 and k141_170_53